Phenylalanine, tyrosine and tryptophan biosynthesis - Bordetella bronchiseptica RB50
KEGG pathway bbr00400
Organism: Bordetella bronchiseptica RB50 (Prokaryotes > Bacteria > Betaproteobacteria > Bordetella)
Derived from the reference map by orthology, which does not show that the pathway is active here.
Class: Metabolism > Amino acid metabolism

Shikimate pathway, phosphoenolpyruvate + erythrose-4P => chorismate (module M00022, complete in this genome):
1. Phosphoenolpyruvate + D-Erythrose 4-phosphate => 2-Dehydro-3-deoxy-D-arabino-heptonate 7-phosphate. Phosphoenolpyruvate + D-Erythrose 4-phosphate + H2O <=> 2-Dehydro-3-deoxy-D-arabino-heptonate 7-phosphate + Orthophosphate (R01826, EC 2.5.1.54). Catalysed by 3-deoxy-7-phosphoheptulonate synthase: aroG (BB1935), aroG (BB2422).
2. 2-Dehydro-3-deoxy-D-arabino-heptonate 7-phosphate => 3-Dehydroquinate. 2-Dehydro-3-deoxy-D-arabino-heptonate 7-phosphate <=> 3-Dehydroquinate + Orthophosphate (R03083, EC 4.2.3.4). Catalysed by 3-dehydroquinate synthase: aroB (BB0072).
3. 3-Dehydroquinate <=> 3-Dehydroshikimate. 3-Dehydroquinate <=> 3-Dehydroshikimate + H2O (R03084, EC 4.2.1.10). Catalysed by 3-dehydroquinate dehydratase II: aroQ (BB4391).
4. 3-Dehydroshikimate <=> Shikimate. Shikimate + NADP+ <=> 3-Dehydroshikimate + NADPH + H+ (R02413, EC 1.1.1.25). Catalysed by shikimate dehydrogenase: aroE (BB4397).
5. Shikimate => Shikimate 3-phosphate. ATP + Shikimate <=> ADP + Shikimate 3-phosphate (R02412, EC 2.7.1.71). Catalysed by shikimate kinase: aroK (BB0071).
6. Shikimate 3-phosphate <=> 5-O-(1-Carboxyvinyl)-3-phosphoshikimate. Phosphoenolpyruvate + Shikimate 3-phosphate <=> Orthophosphate + 5-O-(1-Carboxyvinyl)-3-phosphoshikimate (R03460, EC 2.5.1.19). Catalysed by 3-phosphoshikimate 1-carboxyvinyltransferase: aroA (BB3469).
7. 5-O-(1-Carboxyvinyl)-3-phosphoshikimate => Chorismate. 5-O-(1-Carboxyvinyl)-3-phosphoshikimate <=> Chorismate + Orthophosphate (R01714, EC 4.2.3.5). Catalysed by chorismate synthase: aroC (BB2111).

Tryptophan biosynthesis, chorismate => tryptophan (module M00023, complete in this genome):
1. Chorismate => Anthranilate. Chorismate + Ammonia <=> Anthranilate + Pyruvate + H2O (R00985, EC 4.1.3.27). Catalysed by anthranilate synthase component I: trpE (BB4626); anthranilate synthase component II: trpG (BB4627). Alternatively: Chorismate + L-Glutamine <=> Anthranilate + Pyruvate + L-Glutamate (R00986, EC 4.1.3.27). Catalysed by anthranilate synthase component I: trpE; anthranilate synthase component II: trpG.
2. Anthranilate <=> N-(5-Phospho-D-ribosyl)anthranilate. N-(5-Phospho-D-ribosyl)anthranilate + Diphosphate <=> Anthranilate + 5-Phospho-alpha-D-ribose 1-diphosphate (R01073, EC 2.4.2.18). Catalysed by anthranilate phosphoribosyltransferase: trpD (BB4628).
3. N-(5-Phospho-D-ribosyl)anthranilate <=> 1-(2-Carboxyphenylamino)-1-deoxy-D-ribulose 5-phosphate (R03509, EC 5.3.1.24). Catalysed by phosphoribosylanthranilate isomerase: trpF (BB2139).
4. 1-(2-Carboxyphenylamino)-1-deoxy-D-ribulose 5-phosphate <=> Indoleglycerol phosphate. 1-(2-Carboxyphenylamino)-1-deoxy-D-ribulose 5-phosphate <=> Indoleglycerol phosphate + CO2 + H2O (R03508, EC 4.1.1.48). Catalysed by indole-3-glycerol phosphate synthase: trpC (BB4629).
5. Indoleglycerol phosphate <=> L-Tryptophan. L-Serine + Indoleglycerol phosphate <=> L-Tryptophan + D-Glyceraldehyde 3-phosphate + H2O (R02722, EC 4.2.1.20). Catalysed by tryptophan synthase alpha chain: trpA (BB3773); tryptophan synthase beta chain: trpB (BB3774).

Phenylalanine biosynthesis, chorismate => phenylpyruvate => phenylalanine (module M00024, complete in this genome):
1. Chorismate <=> Prephenate (R01715, EC 5.4.99.5). Catalysed by chorismate mutase / prephenate dehydratase: pheA (BB3471).
2. Prephenate => Phenylpyruvate. Prephenate <=> Phenylpyruvate + H2O + CO2 (R01373, EC 4.2.1.51). Catalysed by chorismate mutase / prephenate dehydratase: pheA.
3. Phenylpyruvate <=> L-Phenylalanine. L-Phenylalanine + 2-Oxoglutarate <=> Phenylpyruvate + L-Glutamate (R00694, EC 2.6.1.1, 2.6.1.57, 2.6.1.9). Catalysed by aspartate aminotransferase: aatB (BB0687), aatB (BB1045), aspC (BB3306), BB3570, aatA (BB4722); histidinol-phosphate aminotransferase: hisC (BB3171), hisC (BB4855); aromatic-amino-acid transaminase: tyrB (BB1182), tyrB (BB2272).

Tyrosine biosynthesis, chorismate => HPP => tyrosine (module M00025, complete in this genome):
1. Chorismate <=> Prephenate. Reaction R01715 (pheA), as in step 1 of module M00024.
2. Prephenate <=> 3-(4-Hydroxyphenyl)pyruvate. Prephenate + NAD+ <=> 3-(4-Hydroxyphenyl)pyruvate + CO2 + NADH + H+ (R01728, EC 1.3.1.12). Catalysed by prephenate dehydrogenase: tyrA (BB3470).
3. 3-(4-Hydroxyphenyl)pyruvate <=> L-Tyrosine. L-Tyrosine + 2-Oxoglutarate <=> 3-(4-Hydroxyphenyl)pyruvate + L-Glutamate (R00734, EC 2.6.1.1, 2.6.1.57, 2.6.1.9). Catalysed by aspartate aminotransferase: aatB, aspC, BB3570, aatA; histidinol-phosphate aminotransferase: hisC; aromatic-amino-acid transaminase: tyrB.

Further reactions:
  Prephenate => L-Arogenate. Oxaloacetate + L-Arogenate <=> L-Aspartate + Prephenate (R01731, EC 2.6.1.57). Catalysed by aromatic-amino-acid transaminase: tyrB.
  L-Arogenate => L-Phenylalanine. L-Arogenate <=> L-Phenylalanine + H2O + CO2 (R00691, EC 4.2.1.51). Catalysed by chorismate mutase / prephenate dehydratase: pheA.
  Indoleglycerol phosphate <=> Indole. Indoleglycerol phosphate <=> Indole + D-Glyceraldehyde 3-phosphate (R02340, EC 4.2.1.20). Catalysed by tryptophan synthase alpha chain: trpA; tryptophan synthase beta chain: trpB.
  Indole => L-Tryptophan. L-Serine + Indole <=> L-Tryptophan + H2O (R00674, EC 4.2.1.20). Catalysed by tryptophan synthase alpha chain: trpA; tryptophan synthase beta chain: trpB.

Modules complete in this genome:
  Shikimate pathway, phosphoenolpyruvate + erythrose-4P => chorismate (M00022)
  Tryptophan biosynthesis, chorismate => tryptophan (M00023)
  Phenylalanine biosynthesis, chorismate => phenylpyruvate => phenylalanine (M00024)
  Tyrosine biosynthesis, chorismate => HPP => tyrosine (M00025)
